Nicotinate and nicotinamide metabolism in an organism or community that the file does not name
Subsystem of SRR9219937.asm1 (Gibbons-Lab/2021_microbiome_course_data), a genome-scale metabolic model of an organism or community that the file does not name. It holds 3 reactions and 2 genes.
The model file names no subsystems; reactions are grouped by the subsystem or pathway that their identifiers have in BiGG, VMH, KEGG or MetaCyc, so a group may be only a fragment of its pathway.

reaction | equation | compartment | EC | gene rule | PMID
ASPO2: L-aspartate oxidase | L-Aspartate + NAD+ → 2 H+ + Iminoaspartate + NADH | cytosol | 1.4.1.21 | k141_200_26 | -
ASPO2y: L-aspartate oxidase | L-Aspartate + NADP+ → 2 H+ + Iminoaspartate + NADPH | cytosol | 1.4.1.21 | k141_200_26 | -
NAPRT: NAPRTase (rev) | H+ + Nicotinate + 5-Phospho-alpha-D-ribose 1-diphosphate ⇌ Nicotinate D-ribonucleotide + Diphosphate | cytosol | 2.4.2.11 | k141_38_114 | -

Genes: k141_200_26, k141_38_114